H_volcanii_curated (amyschmid/Haloferax-volcanii-model): Fatty Acid Degradation
Organism: an organism or community that the file does not name
5 reactions and 17 genes.
The model file names no subsystems; reactions are grouped by the subsystem or pathway that their identifiers have in BiGG, VMH, KEGG or MetaCyc, so a group may be only a fragment of its pathway.

1. (S)-3-Hydroxybutanoyl-CoA:NAD+ oxidoreductase, EC 1.1.1.211, 1.1.1.35
   NAD + (S)-3-Hydroxybutyryl-CoA ⇌ NADH + H+ + Acetoacetyl-CoA  (cytosol_0)
   Genes: (unknown gene and ((fig|309800__SBML_DOT6SBML_DOT__peg.476) or (fig|309800__SBML_DOT6SBML_DOT__peg.874) or (fig|309800__SBML_DOT6SBML_DOT__peg.2409) or (fig|309800__SBML_DOT6SBML_DOT__peg.3755))) or ((fig|309800__SBML_DOT6SBML_DOT__peg.874) or (fig|309800__SBML_DOT6SBML_DOT__peg.3755) or (fig|309800__SBML_DOT6SBML_DOT__peg.2409) or (fig|309800__SBML_DOT6SBML_DOT__peg.476))

2. Acetyl-CoA:acetyl-CoA C-acetyltransferase, EC 2.3.1.9
   2 Acetyl-CoA ⇌ CoA + Acetoacetyl-CoA  (cytosol_0)
   Genes: ((fig|309800__SBML_DOT6SBML_DOT__peg.2857) or (fig|309800__SBML_DOT6SBML_DOT__peg.1808) or (fig|309800__SBML_DOT6SBML_DOT__peg.872)) or (fig|309800__SBML_DOT6SBML_DOT__peg.2857)

3. Glutaryl-CoA:(acceptor) 2,3-oxidoreductase (decarboxylating), EC 1.3.99.7
   FAD + H+ + Glutaryl-CoA ⇌ CO2 + Crotonyl-CoA + FADH2  (cytosol_0)
   Genes: fig|309800__SBML_DOT6SBML_DOT__peg.1192

4. (S)-3-Hydroxybutanoyl-CoA hydro-lyase, EC 4.2.1.-, 4.2.1.17, 4.2.1.55
   (S)-3-Hydroxybutyryl-CoA ⇌ H2O + Crotonyl-CoA  (cytosol_0)
   Genes: (fig|309800__SBML_DOT6SBML_DOT__peg.2351) or (fig|309800__SBML_DOT6SBML_DOT__peg.855) or (fig|309800__SBML_DOT6SBML_DOT__peg.2425) or (fig|309800__SBML_DOT6SBML_DOT__peg.875) or (fig|309800__SBML_DOT6SBML_DOT__peg.2826)

5. primary_alcohol:NAD+ oxidoreductase, EC 1.1.1.1, 1.1.1.71
   NAD + 1-Alcohol ⇌ NADH + H+ + RCHO  (cytosol_0)
   Genes: (fig|309800__SBML_DOT6SBML_DOT__peg.3587) or (fig|309800__SBML_DOT6SBML_DOT__peg.3411) or (fig|309800__SBML_DOT6SBML_DOT__peg.239) or (fig|309800__SBML_DOT6SBML_DOT__peg.3374)

Genes: fig|309800__SBML_DOT6SBML_DOT__peg.476, fig|309800__SBML_DOT6SBML_DOT__peg.874, fig|309800__SBML_DOT6SBML_DOT__peg.2409, fig|309800__SBML_DOT6SBML_DOT__peg.3755, fig|309800__SBML_DOT6SBML_DOT__peg.2857, fig|309800__SBML_DOT6SBML_DOT__peg.1808, fig|309800__SBML_DOT6SBML_DOT__peg.872, fig|309800__SBML_DOT6SBML_DOT__peg.1192, fig|309800__SBML_DOT6SBML_DOT__peg.3587, fig|309800__SBML_DOT6SBML_DOT__peg.3411, fig|309800__SBML_DOT6SBML_DOT__peg.239, fig|309800__SBML_DOT6SBML_DOT__peg.3374, fig|309800__SBML_DOT6SBML_DOT__peg.2351, fig|309800__SBML_DOT6SBML_DOT__peg.855, fig|309800__SBML_DOT6SBML_DOT__peg.2425, fig|309800__SBML_DOT6SBML_DOT__peg.875, fig|309800__SBML_DOT6SBML_DOT__peg.2826